Pathway: Fatty acid metabolism - Flavobacterium adiutor
KEGG pathway fadi01212
Organism: Flavobacterium adiutor (Prokaryotes > Bacteria > Bacteroidota > Flavobacterium)
The steps and any description are KEGG's general ones. This genome's genes are matched to them by orthology.
Only part of this genome's gene assignments is listed here.
Class: Pathway map

Reactions:
Acetyl-[acyl-carrier protein] + Malonyl-[acyl-carrier protein] => Acetoacetyl-[acp]. Acetyl-[acyl-carrier protein] + Malonyl-[acyl-carrier protein] <=> Acetoacetyl-[acp] + CO2 + Acyl-carrier protein (R04355, EC 2.3.1.179). Catalysed by 3-oxoacyl-[acyl-carrier-protein] synthase II: fabF (ACNC7R_20945).
Butyryl-[acp] + Malonyl-[acyl-carrier protein] => 3-Oxohexanoyl-[acp]. Butyryl-[acp] + Malonyl-[acyl-carrier protein] <=> 3-Oxohexanoyl-[acp] + CO2 + Acyl-carrier protein (R04952, EC 2.3.1.179). Catalysed by 3-oxoacyl-[acyl-carrier-protein] synthase II: fabF.
Hexanoyl-[acp] + Malonyl-[acyl-carrier protein] => 3-Oxooctanoyl-[acp]. Hexanoyl-[acp] + Malonyl-[acyl-carrier protein] <=> 3-Oxooctanoyl-[acp] + CO2 + Acyl-carrier protein (R04957, EC 2.3.1.179). Catalysed by 3-oxoacyl-[acyl-carrier-protein] synthase II: fabF.
Octanoyl-[acp] + Malonyl-[acyl-carrier protein] => 3-Oxodecanoyl-[acp]. Octanoyl-[acp] + Malonyl-[acyl-carrier protein] <=> 3-Oxodecanoyl-[acp] + CO2 + Acyl-carrier protein (R04960, EC 2.3.1.179). Catalysed by 3-oxoacyl-[acyl-carrier-protein] synthase II: fabF.
Decanoyl-[acp] + Malonyl-[acyl-carrier protein] => 3-Oxododecanoyl-[acp]. Decanoyl-[acp] + Malonyl-[acyl-carrier protein] <=> 3-Oxododecanoyl-[acp] + CO2 + Acyl-carrier protein (R04963, EC 2.3.1.179). Catalysed by 3-oxoacyl-[acyl-carrier-protein] synthase II: fabF.
Dodecanoyl-[acyl-carrier protein] + Malonyl-[acyl-carrier protein] => 3-Oxotetradecanoyl-[acp]. Dodecanoyl-[acyl-carrier protein] + Malonyl-[acyl-carrier protein] <=> 3-Oxotetradecanoyl-[acp] + CO2 + Acyl-carrier protein (R04726, EC 2.3.1.179). Catalysed by 3-oxoacyl-[acyl-carrier-protein] synthase II: fabF.
Tetradecanoyl-[acp] + Malonyl-[acyl-carrier protein] => 3-Oxohexadecanoyl-[acp]. Tetradecanoyl-[acp] + Malonyl-[acyl-carrier protein] <=> 3-Oxohexadecanoyl-[acp] + CO2 + Acyl-carrier protein (R04968, EC 2.3.1.179). Catalysed by 3-oxoacyl-[acyl-carrier-protein] synthase II: fabF.
3-Oxohexanoyl-CoA <=> Butanoyl-CoA + Acetyl-CoA. Acetyl-CoA + Butanoyl-CoA <=> CoA + 3-Oxohexanoyl-CoA (R01177, EC 2.3.1.9). Catalysed by acetyl-CoA C-acetyltransferase: ACNC7R_08215.
Acetoacetyl-CoA <=> Acetyl-CoA. 2 Acetyl-CoA <=> CoA + Acetoacetyl-CoA (R00238, EC 2.3.1.9). Catalysed by acetyl-CoA C-acetyltransferase: ACNC7R_08215.
Acetyl-CoA => Malonyl-CoA. ATP + Acetyl-CoA + HCO3- <=> ADP + Orthophosphate + Malonyl-CoA (R00742, EC 6.4.1.2). Catalysed by acetyl-CoA carboxylase, biotin carboxylase subunit: accC (ACNC7R_01840); acetyl-CoA carboxylase carboxyl transferase subunit beta: accD (ACNC7R_19615).
Hexadecanoyl-[acp] => 3-Oxostearoyl-[acp]. Hexadecanoyl-[acp] + Malonyl-[acyl-carrier protein] <=> 3-Oxostearoyl-[acp] + Acyl-carrier protein + CO2 (R07762, EC 2.3.1.179). Catalysed by 3-oxoacyl-[acyl-carrier-protein] synthase II: fabF.
Links Octadecanoyl-[acyl-carrier protein] and Oleoyl-[acyl-carrier protein]. Octadecanoyl-[acyl-carrier protein] + 2 Reduced ferredoxin + Oxygen + 2 H+ <=> Oleoyl-[acyl-carrier protein] + 2 Oxidized ferredoxin + 2 H2O (R03370, EC 1.14.19.2). Catalysed by acyl-[acyl-carrier protein] desaturase: ACNC7R_00265.
